ModelinRefCondition_pram_c (bgoli/cbmpy-dev): Exchange and demand reactions
Organism: an organism or community that the file does not name
61 reactions.

Boundary reactions, cytosol, both ways: DNA; Cyanophycin (multi-Larginyl-poli [L--aspartic acid]) polimer (n); Growing PHB granule; N1-(alpha-D-ribosyl)-5,6-dimethylbenzimidazole.
Boundary reactions, extracellular space, both ways: Phosphate; Fe3+; potassium; Sulfate; H2O; Cu2+; Fe2+; magnesium; Bicarbonate; O2; Sodium; Mn2+; Molybdate; Nitrate; nickel; Calcium; Co2+; H+; Zinc.
Boundary reactions, extracellular space, leaves the system: L-Alanine; L-Glutamate; L-Lysine; Glycine; Ammonium; L-Malate; Succinate; Spermidine; L-Histidine; Cyanate; H2; Pyruvate; L-Leucine; Acetate; Citrate; L-Serine; L-Glutamine; butane-2,3-diol; Putrescine; L-Arginine; D-Glucose; Fumarate; L-Proline; Ethanol; Urea; D-Fructose; CO2; Carbon monoxide; Sucrose; 2-Oxoglutarate; 2-(beta-D-Glucosyl)-sn-glycerol.
Boundary reactions, cytosol, leaves the system: 5-Phospho-beta-D-ribosylamine; Glycogen; 5-Methylthio-5-deoxy-D-ribulose 1-phosphate; PHB granule; DNA 5-methylcytosine; Cyanophycin (multi-Larginyl-poli [L--aspartic acid]) polimer (n+2).
Boundary reactions, extracellular space, enters the system: Photon.